Methane metabolism in Neisseria mucosa
Subsystem of 488.146 (emmamglass/reconstructor), a genome-scale metabolic model of Neisseria mucosa. It holds 9 reactions and 12 genes.
The model file names no subsystems; reactions are grouped by the subsystem or pathway that their identifiers have in BiGG, VMH, KEGG or MetaCyc, so a group may be only a fragment of its pathway.
The model names genes by KEGG entries, such as nsf:FAH66_03005. These are probably homologs, not this organism's own genes.

reaction | equation | compartment | EC | gene rule | PMID
rxn15964_c: 5,10-methylenetetrahydromethanopterin:glycine hydroxymethyltransferase | H4MPT + L-Serine <-> 5,10-Methylenetetrahydromethanopterin + H2O + Glycine | cytosol | 2.1.2.-, 2.1.2.1 | nsf:FAH66_03005 or rgl:CS053_14505 | -
rxn06294_c: Formylmethanofuran:(acceptor) oxidoreductase | Formylmethanofuran + H2O + A <-> Methanofuran + CO2 + AH2 | cytosol | 1.2.99.5 | has:Halsa_2209 or mmet:MCMEM_1320 or mhz:Metho_1571 | -
rxn07849_c: rxn07849 | H2O + Formylmethanofuran <-> Formate + Methanofuran | cytosol | 1.2.99.5 | has:Halsa_2209 or mmet:MCMEM_1320 or mhz:Metho_1571 | -
rxn33750_c: Formate dehydrogenase (NADP+) | NADP + Formate -> NADPH + CO2 | cytosol | 1.17.1.10, 1.2.1.43 | gme:Gmet_3022 | -
rxn38706_c: S-FORMYLGLUTATHIONE-HYDROLASE-RXN | H2O + S-Formylglutathione <-> GSH + Formate + H+ | cytosol | 3.1.2.12 | hin:HI0184 or nfv:FAH67_03335 | -
rxn32015_c: S-(Hydroxymethyl)Glutathione Synthase | Formaldehyde + GSH <-> S-(Hydroxymethyl)glutathione | cytosol | 4.4.1.22 | sfh:SFHH103_05888 | -
rxn38970_c: RXN-2962 | S-(Hydroxymethyl)glutathione + NAD <-> S-Formylglutathione + NADH + H+ | cytosol | 1.-.-.-, 1.1.1.284 | nel:NELON_08170 | -
rxn31335_c: Fructose-Bisphosphate Aldolase, Putative | Glycerone-phosphate + Glyceraldehyde3-phosphate <-> D-fructose-1,6-bisphosphate | cytosol | 4.1.2.13 | nsi:A6J88_02355 | -
rxn31218_c: Fructose-1,6-Bisphosphatase, Putative / D-Fructose-1,6-Bisphosphate 1-Phosphohydrolase, Putative / Fbpase, Putative | H2O + D-fructose-1,6-bisphosphate <-> Phosphate + D-fructose-6-phosphate | cytosol | 3.1.3.11 | nsf:FAH66_05110 | -

Genes: nsf:FAH66_03005, rgl:CS053_14505, nel:NELON_08170, has:Halsa_2209, mmet:MCMEM_1320, mhz:Metho_1571, nsi:A6J88_02355, gme:Gmet_3022, sfh:SFHH103_05888, hin:HI0184, nfv:FAH67_03335, nsf:FAH66_05110